Pathway: Metabolic pathways - Burkholderia thailandensis USAMRU Malaysia #20 (part 2 of 9)
KEGG pathway bthm01100
Organism: Burkholderia thailandensis USAMRU Malaysia #20 (Prokaryotes > Bacteria > Betaproteobacteria > Burkholderia)
Projected from a reference pathway through KEGG orthologs, so not all of it need apply to this organism.
Only part of this genome's gene assignments is listed here.

[Valine/isoleucine biosynthesis, pyruvate => valine / 2-oxobutanoate => isoleucine (module M00019, complete in this genome)]
4) (R)-2,3-Dihydroxy-3-methylbutanoate <=> 3-Methyl-2-oxobutanoic acid. (R)-2,3-Dihydroxy-3-methylbutanoate <=> 3-Methyl-2-oxobutanoic acid + H2O (R04441, EC 4.2.1.9). Catalysed by dihydroxy-acid dehydratase: ilvD (BTRA_3190).
5) 3-Methyl-2-oxobutanoic acid <=> L-Valine. L-Valine + 2-Oxoglutarate <=> 3-Methyl-2-oxobutanoic acid + L-Glutamate (R01214, EC 2.6.1.42). Catalysed by branched-chain amino acid aminotransferase: ilvE (BTRA_3356), ilvE (BTRA_5623).
6) New starting compound: 2-Oxobutanoate <=> (S)-2-Aceto-2-hydroxybutanoate. Pyruvate + 2-Oxobutanoate <=> (S)-2-Aceto-2-hydroxybutanoate + CO2 (R08648, EC 2.2.1.6). Catalysed by acetolactate synthase I/II/III large subunit: ilvB, BTRA_4180, BTRA_4663, BTRA_5547, BTRA_631; acetolactate synthase I/III small subunit: ilvN.
7) (S)-2-Aceto-2-hydroxybutanoate <=> (R)-3-Hydroxy-3-methyl-2-oxopentanoate (R05069, EC 1.1.1.86). Catalysed by ketol-acid reductoisomerase: ilvC, BTRA_4766.
8) (R)-3-Hydroxy-3-methyl-2-oxopentanoate => (R)-2,3-Dihydroxy-3-methylpentanoate. (R)-2,3-Dihydroxy-3-methylpentanoate + NADP+ <=> (R)-3-Hydroxy-3-methyl-2-oxopentanoate + NADPH + H+ (R05068, EC 1.1.1.86). Catalysed by ketol-acid reductoisomerase: ilvC, BTRA_4766.
9) (R)-2,3-Dihydroxy-3-methylpentanoate <=> (S)-3-Methyl-2-oxopentanoic acid. (R)-2,3-Dihydroxy-3-methylpentanoate <=> (S)-3-Methyl-2-oxopentanoic acid + H2O (R05070, EC 4.2.1.9). Catalysed by dihydroxy-acid dehydratase: ilvD.
10) (S)-3-Methyl-2-oxopentanoic acid <=> L-Isoleucine. L-Isoleucine + 2-Oxoglutarate <=> (S)-3-Methyl-2-oxopentanoic acid + L-Glutamate (R02199, EC 2.6.1.42). Catalysed by branched-chain amino acid aminotransferase: ilvE.

[Histidine biosynthesis, PRPP => histidine (module M00026, complete in this genome)]
1) 5-Phospho-alpha-D-ribose 1-diphosphate <=> 1-(5-Phospho-D-ribosyl)-ATP. 1-(5-Phospho-D-ribosyl)-ATP + Diphosphate <=> ATP + 5-Phospho-alpha-D-ribose 1-diphosphate (R01071, EC 2.4.2.17). Catalysed by ATP phosphoribosyltransferase: hisG (BTRA_890); ATP phosphoribosyltransferase regulatory subunit: hisZ (BTRA_2202).
2) 1-(5-Phospho-D-ribosyl)-ATP <=> Phosphoribosyl-AMP. 1-(5-Phospho-D-ribosyl)-ATP + H2O <=> Phosphoribosyl-AMP + Diphosphate (R04035, EC 3.6.1.31). Catalysed by phosphoribosyl-ATP pyrophosphohydrolase: hisE (BTRA_899).
3) Phosphoribosyl-AMP <=> 5-(5-Phospho-D-ribosylaminoformimino)-1-(5-phosphoribosyl)-imidazole-4-carboxamide. Phosphoribosyl-AMP + H2O <=> 5-(5-Phospho-D-ribosylaminoformimino)-1-(5-phosphoribosyl)-imidazole-4-carboxamide (R04037, EC 3.5.4.19). Catalysed by phosphoribosyl-AMP cyclohydrolase: BTRA_898.
4) 5-(5-Phospho-D-ribosylaminoformimino)-1-(5-phosphoribosyl)-imidazole-4-carboxamide <=> N-(5'-Phospho-D-1'-ribulosylformimino)-5-amino-1-(5''-phospho-D-ribosyl)-4-imidazolecarboxamide (R04640, EC 5.3.1.16). Catalysed by phosphoribosylformimino-5-aminoimidazole carboxamide ribotide isomerase: hisA (BTRA_896).
5) N-(5'-Phospho-D-1'-ribulosylformimino)-5-amino-1-(5''-phospho-D-ribosyl)-4-imidazolecarboxamide <=> D-erythro-1-(Imidazol-4-yl)glycerol 3-phosphate. N-(5'-Phospho-D-1'-ribulosylformimino)-5-amino-1-(5''-phospho-D-ribosyl)-4-imidazolecarboxamide + L-Glutamine <=> D-erythro-1-(Imidazol-4-yl)glycerol 3-phosphate + 1-(5'-Phosphoribosyl)-5-amino-4-imidazolecarboxamide + L-Glutamate (R04558, EC 4.3.2.10). Catalysed by imidazole glycerol-phosphate synthase subunit HisF: hisF (BTRA_897); imidazole glycerol-phosphate synthase subunit HisH: hisH (BTRA_895).
6) D-erythro-1-(Imidazol-4-yl)glycerol 3-phosphate <=> 3-(Imidazol-4-yl)-2-oxopropyl phosphate. D-erythro-1-(Imidazol-4-yl)glycerol 3-phosphate <=> 3-(Imidazol-4-yl)-2-oxopropyl phosphate + H2O (R03457, EC 4.2.1.19). Catalysed by imidazoleglycerol-phosphate dehydratase: BTRA_893.
7) 3-(Imidazol-4-yl)-2-oxopropyl phosphate <=> L-Histidinol phosphate. L-Histidinol phosphate + 2-Oxoglutarate <=> 3-(Imidazol-4-yl)-2-oxopropyl phosphate + L-Glutamate (R03243, EC 2.6.1.9). Catalysed by histidinol-phosphate aminotransferase: hisC (BTRA_108), hisC (BTRA_892).
8) L-Histidinol phosphate <=> L-Histidinol. L-Histidinol phosphate + H2O <=> L-Histidinol + Orthophosphate (R03013, EC 3.1.3.15). Catalysed by histidinol-phosphatase: BTRA_1214.
9) L-Histidinol <=> L-Histidinal. L-Histidinol + NAD+ <=> L-Histidinal + NADH + H+ (R03012, EC 1.1.1.23). Catalysed by histidinol dehydrogenase: hisD (BTRA_891).
10) L-Histidinal <=> L-Histidine. L-Histidinal + H2O + NAD+ <=> L-Histidine + NADH + H+ (R01163, EC 1.1.1.23). Catalysed by histidinol dehydrogenase: hisD.

[Glycolysis (Embden-Meyerhof pathway), glucose => pyruvate (module M00001, complete in this genome)]
1) alpha-D-Glucose <=> alpha-D-Glucose 6-phosphate. ATP + alpha-D-Glucose <=> ADP + alpha-D-Glucose 6-phosphate (R01786, EC 2.7.1.2). Catalysed by glucokinase: glk (BTRA_1451).
2) alpha-D-Glucose 6-phosphate <=> D-Fructose 6-phosphate. Reaction R13199 (BTRA_2093), as in step 9 of module M00004.
3) D-Fructose 6-phosphate <=> D-Fructose 1,6-bisphosphate. ATP + D-Fructose 6-phosphate <=> ADP + D-Fructose 1,6-bisphosphate (R00756, EC 2.7.1.11). Catalysed by 6-phosphofructokinase 2: BTRA_5468.
4) D-Fructose 1,6-bisphosphate <=> Glycerone phosphate + D-Glyceraldehyde 3-phosphate (R01068, EC 4.1.2.13). Catalysed by fructose-bisphosphate aldolase, class II: fba (BTRA_3351).
5) Glycerone phosphate <=> D-Glyceraldehyde 3-phosphate. D-Glyceraldehyde 3-phosphate <=> Glycerone phosphate (R01015, EC 5.3.1.1). Catalysed by triosephosphate isomerase (TIM): tpiA (BTRA_2945).
6) D-Glyceraldehyde 3-phosphate <=> 3-Phospho-D-glyceroyl phosphate. D-Glyceraldehyde 3-phosphate + Orthophosphate + NAD+ <=> 3-Phospho-D-glyceroyl phosphate + NADH + H+ (R01061, EC 1.2.1.12). Catalysed by glyceraldehyde 3-phosphate dehydrogenase (phosphorylating): gap (BTRA_1098).
7) 3-Phospho-D-glyceroyl phosphate <=> 3-Phospho-D-glycerate. ATP + 3-Phospho-D-glycerate <=> ADP + 3-Phospho-D-glyceroyl phosphate (R01512, EC 2.7.2.3). Catalysed by phosphoglycerate kinase: BTRA_3353.
8) 3-Phospho-D-glycerate <=> 2-Phospho-D-glycerate. 2-Phospho-D-glycerate <=> 3-Phospho-D-glycerate (R01518, EC 5.4.2.11). Catalysed by 2,3-bisphosphoglycerate-dependent phosphoglycerate mutase: gpmA (BTRA_164); 2,3-bisphosphoglycerate-dependent phosphoglycerate mutase: BTRA_1144.
9) 2-Phospho-D-glycerate <=> Phosphoenolpyruvate. 2-Phospho-D-glycerate <=> Phosphoenolpyruvate + H2O (R00658, EC 4.2.1.11). Catalysed by enolase 1/2/3: eno (BTRA_1819).
10) Phosphoenolpyruvate <=> Pyruvate. ATP + Pyruvate <=> ADP + Phosphoenolpyruvate (R00200, EC 2.7.1.40). Catalysed by pyruvate kinase: pyk (BTRA_3352), pyk (BTRA_5258).

[Lysine biosynthesis, succinyl-DAP pathway, aspartate => lysine (module M00016, complete in this genome)]
1) L-Aspartate <=> 4-Phospho-L-aspartate. ATP + L-Aspartate <=> ADP + 4-Phospho-L-aspartate (R00480, EC 2.7.2.4). Catalysed by aspartate kinase: BTRA_1909.
2) 4-Phospho-L-aspartate <=> L-Aspartate 4-semialdehyde. L-Aspartate 4-semialdehyde + Orthophosphate + NADP+ <=> 4-Phospho-L-aspartate + NADPH + H+ (R02291, EC 1.2.1.11). Catalysed by aspartate-semialdehyde dehydrogenase: asd (BTRA_5729).
3) L-Aspartate 4-semialdehyde <=> (2S,4S)-4-Hydroxy-2,3,4,5-tetrahydrodipicolinate. L-Aspartate 4-semialdehyde + Pyruvate <=> (2S,4S)-4-Hydroxy-2,3,4,5-tetrahydrodipicolinate + H2O (R10147, EC 4.3.3.7). Catalysed by 4-hydroxy-tetrahydrodipicolinate synthase: dapA (BTRA_1831), dapA (BTRA_256), BTRA_3214.
4) (2S,4S)-4-Hydroxy-2,3,4,5-tetrahydrodipicolinate <=> 2,3,4,5-Tetrahydrodipicolinate. 2,3,4,5-Tetrahydrodipicolinate + NAD+ + H2O <=> (2S,4S)-4-Hydroxy-2,3,4,5-tetrahydrodipicolinate + NADH + H+ (R04198, EC 1.17.1.8). Catalysed by 4-hydroxy-tetrahydrodipicolinate reductase: dapB (BTRA_1109). Alternatively: 2,3,4,5-Tetrahydrodipicolinate + NADP+ + H2O <=> (2S,4S)-4-Hydroxy-2,3,4,5-tetrahydrodipicolinate + NADPH + H+ (R04199, EC 1.17.1.8). Catalysed by 4-hydroxy-tetrahydrodipicolinate reductase: dapB.
5) 2,3,4,5-Tetrahydrodipicolinate <=> N-Succinyl-2-L-amino-6-oxoheptanedioate. Succinyl-CoA + 2,3,4,5-Tetrahydrodipicolinate + H2O <=> CoA + N-Succinyl-2-L-amino-6-oxoheptanedioate (R04365, EC 2.3.1.117). Catalysed by 2,3,4,5-tetrahydropyridine-2,6-dicarboxylate N-succinyltransferase: dapD (BTRA_1981).
6) N-Succinyl-2-L-amino-6-oxoheptanedioate <=> N-Succinyl-LL-2,6-diaminoheptanedioate. N-Succinyl-LL-2,6-diaminoheptanedioate + 2-Oxoglutarate <=> N-Succinyl-2-L-amino-6-oxoheptanedioate + L-Glutamate (R04475, EC 2.6.1.17). Catalysed by acetylornithine/N-succinyldiaminopimelate aminotransferase: argD (BTRA_3224); N-succinyldiaminopimelate aminotransferase: dapC (BTRA_1982).
7) N-Succinyl-LL-2,6-diaminoheptanedioate <=> LL-2,6-Diaminoheptanedioate. N-Succinyl-LL-2,6-diaminoheptanedioate + H2O <=> Succinate + LL-2,6-Diaminoheptanedioate (R02734, EC 3.5.1.18). Catalysed by succinyl-diaminopimelate desuccinylase: dapE (BTRA_1979).
8) LL-2,6-Diaminoheptanedioate <=> meso-2,6-Diaminoheptanedioate (R02735, EC 5.1.1.7). Catalysed by diaminopimelate epimerase: dapF (BTRA_404).
9) meso-2,6-Diaminoheptanedioate <=> L-Lysine. meso-2,6-Diaminoheptanedioate <=> L-Lysine + CO2 (R00451, EC 4.1.1.20). Catalysed by diaminopimelate decarboxylase: BTRA_4768, lysA (BTRA_853).

[Heme biosynthesis, plants and bacteria, glutamate => heme (module M00121, complete in this genome)]
1) L-Glutamate <=> L-Glutamyl-tRNA(Glu). tRNA(Glu) + L-Glutamate + ATP <=> L-Glutamyl-tRNA(Glu) + Diphosphate + AMP (R05578, EC 6.1.1.17). Catalysed by glutamyl-tRNA synthetase: gltX (BTRA_1948).
2) L-Glutamyl-tRNA(Glu) <=> (S)-4-Amino-5-oxopentanoate. L-Glutamyl-tRNA(Glu) + NADPH + H+ <=> (S)-4-Amino-5-oxopentanoate + tRNA(Glu) + NADP+ (R04109, EC 1.2.1.70). Catalysed by glutamyl-tRNA reductase: hemA (BTRA_968).
3) (S)-4-Amino-5-oxopentanoate <=> 5-Aminolevulinate. 5-Aminolevulinate <=> (S)-4-Amino-5-oxopentanoate (R02272, EC 5.4.3.8). Catalysed by glutamate-1-semialdehyde 2,1-aminomutase: hemL (BTRA_1442), BTRA_4930.
4) 5-Aminolevulinate <=> Porphobilinogen. 2 5-Aminolevulinate <=> Porphobilinogen + 2 H2O (R00036, EC 4.2.1.24). Catalysed by porphobilinogen synthase: BTRA_846.
5) Porphobilinogen <=> Hydroxymethylbilane. 4 Porphobilinogen + H2O <=> Hydroxymethylbilane + 4 Ammonia (R00084, EC 2.5.1.61). Catalysed by hydroxymethylbilane synthase: hemC (BTRA_3146).
6) Hydroxymethylbilane <=> Uroporphyrinogen III. Hydroxymethylbilane <=> Uroporphyrinogen III + H2O (R03165, EC 4.2.1.75). Catalysed by uroporphyrinogen III methyltransferase / synthase: BTRA_3145.
7) Uroporphyrinogen III <=> Coproporphyrinogen III. Uroporphyrinogen III <=> Coproporphyrinogen III + 4 CO2 (R03197, EC 4.1.1.37). Catalysed by uroporphyrinogen decarboxylase: hemE (BTRA_583).
8) Coproporphyrinogen III <=> Protoporphyrinogen IX. Coproporphyrinogen III + Oxygen <=> Protoporphyrinogen IX + 2 CO2 + 2 H2O (R03220, EC 1.3.3.3). Catalysed by coproporphyrinogen III oxidase: BTRA_2992. Alternatively: Coproporphyrinogen III + 2 S-Adenosyl-L-methionine <=> Protoporphyrinogen IX + 2 CO2 + 2 L-Methionine + 2 5'-Deoxyadenosine (R06895, EC 1.3.98.3). Catalysed by oxygen-independent coproporphyrinogen III oxidase: hemN (BTRA_1391), hemN (BTRA_1717).
9) Protoporphyrinogen IX <=> Protoporphyrin. Reaction R03222 or R09489 or R12605.
10) Protoporphyrin <=> Heme. Protoporphyrin + Fe2+ <=> Heme + 2 H+ (R00310, EC 4.98.1.1). Catalysed by protoporphyrin/coproporphyrin ferrochelatase: hemH (BTRA_1203).

[Cobalamin biosynthesis, cobyrinate a,c-diamide => cobalamin (module M00122, complete in this genome)]
1) Cob(II)yrinate a,c diamide <=> Adenosyl cobyrinate a,c diamide. 2 ATP + 2 Cob(II)yrinate a,c diamide + [Reduced NADPH---hemoprotein reductase] <=> 2 Triphosphate + 2 Adenosyl cobyrinate a,c diamide + [Oxidized NADPH---hemoprotein reductase] (R12184, EC 2.5.1.17). Catalysed by cob(I)alamin adenosyltransferase: BTRA_1193; cob(I)alamin adenosyltransferase: cobO (BTRA_2370).
2) Adenosyl cobyrinate a,c diamide <=> Adenosyl cobyrinate hexaamide. Adenosyl cobyrinate a,c diamide + 4 L-Glutamine + 4 ATP + 4 H2O <=> Adenosyl cobyrinate hexaamide + 4 L-Glutamate + 4 Orthophosphate + 4 ADP (R05225, EC 6.3.5.10). Catalysed by adenosylcobyric acid synthase: cobQ (BTRA_3173).
3) Adenosyl cobyrinate hexaamide <=> Adenosyl cobinamide. ATP + Adenosyl cobyrinate hexaamide + (R)-1-Aminopropan-2-ol <=> ADP + Orthophosphate + Adenosyl cobinamide (R07302, EC 6.3.1.10). Catalysed by cobalamin biosynthesis protein CobC: BTRA_3176; adenosylcobinamide-phosphate synthase: BTRA_1585, cobD (BTRA_3175).
4) Adenosyl cobinamide <=> Adenosyl cobinamide phosphate. Adenosyl cobinamide + ATP <=> Adenosyl cobinamide phosphate + ADP (R05221, EC 2.7.1.156). Catalysed by adenosylcobinamide kinase / adenosylcobinamide-phosphate guanylyltransferase: BTRA_3174. Alternatively: Adenosyl cobinamide + GTP <=> Adenosyl cobinamide phosphate + GDP (R06558, EC 2.7.1.156). Catalysed by adenosylcobinamide kinase / adenosylcobinamide-phosphate guanylyltransferase: BTRA_3174.
- Alternative to steps 3-4: Adenosyl cobyrinate hexaamide <=> Adenosyl cobinamide phosphate. Adenosyl cobyrinate hexaamide + D-1-Aminopropan-2-ol O-phosphate + ATP <=> Adenosyl cobinamide phosphate + ADP + Orthophosphate (R06529, EC 6.3.1.10). Catalysed by cobalamin biosynthesis protein CobC: BTRA_3176; adenosylcobinamide-phosphate synthase: BTRA_1585, cobD.
5) Adenosyl cobinamide phosphate <=> Adenosine-GDP-cobinamide. Adenosyl cobinamide phosphate + GTP <=> Adenosine-GDP-cobinamide + Diphosphate (R05222, EC 2.7.7.62). Catalysed by adenosylcobinamide kinase / adenosylcobinamide-phosphate guanylyltransferase: BTRA_3174.
6) New starting compound: Dimethylbenzimidazole <=> N1-(5-Phospho-alpha-D-ribosyl)-5,6-dimethylbenzimidazole. Nicotinate D-ribonucleotide + Dimethylbenzimidazole <=> Nicotinate + N1-(5-Phospho-alpha-D-ribosyl)-5,6-dimethylbenzimidazole + H+ (R04148, EC 2.4.2.21). Catalysed by nicotinate-nucleotide--dimethylbenzimidazole phosphoribosyltransferase: cobT (BTRA_3180).
7) N1-(5-Phospho-alpha-D-ribosyl)-5,6-dimethylbenzimidazole <=> alpha-Ribazole. N1-(5-Phospho-alpha-D-ribosyl)-5,6-dimethylbenzimidazole + H2O <=> alpha-Ribazole + Orthophosphate (R04594, EC 3.1.3.73). Catalysed by alpha-ribazole phosphatase: cobC (BTRA_3178).
8) Adenosine-GDP-cobinamide + alpha-Ribazole <=> Cobamide coenzyme. Cobamide coenzyme + GMP <=> Adenosine-GDP-cobinamide + alpha-Ribazole (R05223, EC 2.7.8.26). Catalysed by adenosylcobinamide-GDP ribazoletransferase: BTRA_3179.

[Leucine degradation, leucine => acetoacetate + acetyl-CoA (module M00036, complete in this genome)]
1) L-Leucine <=> 4-Methyl-2-oxopentanoate. L-Leucine + 2-Oxoglutarate <=> 4-Methyl-2-oxopentanoate + L-Glutamate (R01090, EC 2.6.1.42). Catalysed by branched-chain amino acid aminotransferase: ilvE.
2) 4-Methyl-2-oxopentanoate + Enzyme N6-(lipoyl)lysine => [Dihydrolipoyllysine-residue (2-methylpropanoyl)transferase] S-(3-methylbutanoyl)dihydrolipoyllysine. 4-Methyl-2-oxopentanoate + Thiamin diphosphate <=> 3-Methyl-1-hydroxybutyl-ThPP + CO2 (R07601, EC 1.2.4.4). Catalysed by 2-oxoisovalerate dehydrogenase E1 component subunit alpha: bkdA1 (BTRA_4980), pdhA (BTRA_5295); 2-oxoisovalerate dehydrogenase E1 component subunit beta: bkdA2 (BTRA_4979), BTRA_5296. Then: 3-Methyl-1-hydroxybutyl-ThPP + Enzyme N6-(lipoyl)lysine <=> [Dihydrolipoyllysine-residue (2-methylpropanoyl)transferase] S-(3-methylbutanoyl)dihydrolipoyllysine + Thiamin diphosphate (R07602, EC 1.2.4.4). Catalysed by 2-oxoisovalerate dehydrogenase E1 component subunit alpha: bkdA1, pdhA; 2-oxoisovalerate dehydrogenase E1 component subunit beta: bkdA2, BTRA_5296.
3) [Dihydrolipoyllysine-residue (2-methylpropanoyl)transferase] S-(3-methylbutanoyl)dihydrolipoyllysine <=> 3-Methylbutanoyl-CoA + Enzyme N6-(dihydrolipoyl)lysine. 3-Methylbutanoyl-CoA + Enzyme N6-(dihydrolipoyl)lysine <=> CoA + [Dihydrolipoyllysine-residue (2-methylpropanoyl)transferase] S-(3-methylbutanoyl)dihydrolipoyllysine (R04097, EC 2.3.1.168). Catalysed by 2-oxoisovalerate dehydrogenase E2 component (dihydrolipoyl transacylase): bkdB (BTRA_4978), BTRA_5298.
4) Enzyme N6-(dihydrolipoyl)lysine <=> Enzyme N6-(lipoyl)lysine. Reaction R07618 (lpdA), as in step 6 of module M00009.
5) From the product of step 3: 3-Methylbutanoyl-CoA <=> 3-Methylcrotonyl-CoA. 3-Methylbutanoyl-CoA + FAD <=> 3-Methylcrotonyl-CoA + FADH2 (R04095, EC 1.3.8.4, 1.3.8.7). Catalysed by acyl-CoA dehydrogenase: BTRA_2321, BTRA_2920, BTRA_46, BTRA_5348, BTRA_5362, BTRA_5572; isovaleryl-CoA dehydrogenase: BTRA_3732.
6) 3-Methylcrotonyl-CoA <=> 3-Methylglutaconyl-CoA. ATP + 3-Methylcrotonyl-CoA + HCO3- <=> ADP + Orthophosphate + 3-Methylglutaconyl-CoA (R04138, EC 6.4.1.4). Catalysed by 3-methylcrotonyl-CoA carboxylase alpha subunit: BTRA_3735; 3-methylcrotonyl-CoA carboxylase beta subunit: BTRA_3733.
7) 3-Methylglutaconyl-CoA <=> (S)-3-Hydroxy-3-methylglutaryl-CoA. (S)-3-Hydroxy-3-methylglutaryl-CoA <=> 3-Methylglutaconyl-CoA + H2O (R02085, EC 4.2.1.18). Catalysed by methylglutaconyl-CoA hydratase: BTRA_3734.
8) (S)-3-Hydroxy-3-methylglutaryl-CoA <=> Acetoacetate. (S)-3-Hydroxy-3-methylglutaryl-CoA <=> Acetyl-CoA + Acetoacetate (R01360, EC 4.1.3.4). Catalysed by hydroxymethylglutaryl-CoA lyase: BTRA_266.

[Gluconeogenesis, oxaloacetate => fructose-6P (module M00003, complete in this genome)]
1) Oxaloacetate <=> Phosphoenolpyruvate. GTP + Oxaloacetate <=> GDP + Phosphoenolpyruvate + CO2 (R00431, EC 4.1.1.32). Catalysed by phosphoenolpyruvate carboxykinase (GTP): BTRA_2814. Alternatively: ITP + Oxaloacetate <=> IDP + Phosphoenolpyruvate + CO2 (R00726, EC 4.1.1.32). Catalysed by phosphoenolpyruvate carboxykinase (GTP): BTRA_2814.
2) Phosphoenolpyruvate <=> 2-Phospho-D-glycerate. Reaction R00658 (eno), as in step 9 of module M00001.
3) 2-Phospho-D-glycerate <=> 3-Phospho-D-glycerate. Reaction R01518 (gpmA, BTRA_1144), as in step 8 of module M00001.
4) 3-Phospho-D-glycerate <=> 3-Phospho-D-glyceroyl phosphate. Reaction R01512 (BTRA_3353), as in step 7 of module M00001.
5) 3-Phospho-D-glyceroyl phosphate <=> D-Glyceraldehyde 3-phosphate. Reaction R01061 (gap), as in step 6 of module M00001.
6) D-Glyceraldehyde 3-phosphate <=> Glycerone phosphate. Reaction R01015 (tpiA), as in step 5 of module M00001.
7) Glycerone phosphate + D-Glyceraldehyde 3-phosphate <=> D-Fructose 1,6-bisphosphate. Reaction R01068 (fba), as in step 4 of module M00001.
8) D-Fructose 1,6-bisphosphate <=> D-Fructose 6-phosphate. D-Fructose 1,6-bisphosphate + H2O <=> D-Fructose 6-phosphate + Orthophosphate (R00762, EC 3.1.3.11). Catalysed by fructose-1,6-bisphosphatase I: BTRA_1509.

[Ubiquinone biosynthesis, prokaryotes, chorismate (+ polyprenyl-PP) => ubiquinol (module M00117, complete in this genome)]
1) Chorismate <=> 4-Hydroxybenzoate. 4-Hydroxybenzoate + Pyruvate <=> Chorismate (R01302, EC 4.1.3.40). Catalysed by chorismate lyase: BTRA_3050.
2) 4-Hydroxybenzoate + all-trans-Polyprenyl diphosphate <=> 4-Hydroxy-3-polyprenylbenzoate. all-trans-Polyprenyl diphosphate + 4-Hydroxybenzoate <=> 4-Hydroxy-3-polyprenylbenzoate + Diphosphate (R05000, EC 2.5.1.39). Catalysed by 4-hydroxybenzoate polyprenyltransferase: ubiA (BTRA_1186).
3) 4-Hydroxy-3-polyprenylbenzoate <=> 2-Polyprenylphenol. 2-Polyprenylphenol + CO2 <=> 4-Hydroxy-3-polyprenylbenzoate (R04985, EC 4.1.1.98). Catalysed by 4-hydroxy-3-polyprenylbenzoate decarboxylase: ubiD (BTRA_1427); flavin prenyltransferase: BTRA_964.
4) 2-Polyprenylphenol <=> 2-Polyprenyl-6-hydroxyphenol. 2-Polyprenylphenol + NADPH + H+ + Oxygen <=> 2-Polyprenyl-6-hydroxyphenol + NADP+ + H2O (R08768, EC 1.14.13.240). Catalysed by 2-polyprenylphenol 6-hydroxylase: BTRA_980.
5) 2-Polyprenyl-6-hydroxyphenol <=> 2-Polyprenyl-6-methoxyphenol. 2-Polyprenyl-6-hydroxyphenol + S-Adenosyl-L-methionine <=> 2-Polyprenyl-6-methoxyphenol + S-Adenosyl-L-homocysteine (R08769, EC 2.1.1.222). Catalysed by 2-polyprenyl-6-hydroxyphenyl methylase / 3-demethylubiquinone-9 3-methyltransferase: ubiG (BTRA_1548).
6) 2-Polyprenyl-6-methoxyphenol <=> 2-Methoxy-6-all-trans-polyprenyl-1,4-benzoquinol. 2-Polyprenyl-6-methoxyphenol + Oxygen <=> 2-Methoxy-6-all-trans-polyprenyl-1,4-benzoquinol + H2O (R12658, EC 1.14.13.-). Catalysed by 2-octaprenyl-6-methoxyphenol hydroxylase: BTRA_1153.
7) 2-Methoxy-6-all-trans-polyprenyl-1,4-benzoquinol <=> 5-Methoxy-2-methyl-3-(all-trans-polyprenyl)benzene-1,4-diol. S-Adenosyl-L-methionine + 2-Methoxy-6-all-trans-polyprenyl-1,4-benzoquinol <=> S-Adenosyl-L-homocysteine + 5-Methoxy-2-methyl-3-(all-trans-polyprenyl)benzene-1,4-diol (R09737, EC 2.1.1.201). Catalysed by demethylmenaquinone methyltransferase / 2-methoxy-6-polyprenyl-1,4-benzoquinol methylase: BTRA_24.
8) 5-Methoxy-2-methyl-3-(all-trans-polyprenyl)benzene-1,4-diol <=> 3-Demethylubiquinol. 5-Methoxy-2-methyl-3-(all-trans-polyprenyl)benzene-1,4-diol + Reduced acceptor + Oxygen <=> 3-Demethylubiquinol + Acceptor + H2O (R12067, EC 1.14.99.60). Catalysed by 3-demethoxyubiquinol 3-hydroxylase: BTRA_1011.
9) 3-Demethylubiquinol <=> Ubiquinol. S-Adenosyl-L-methionine + 3-Demethylubiquinol <=> S-Adenosyl-L-homocysteine + Ubiquinol (R12657, EC 2.1.1.64). Catalysed by 2-polyprenyl-6-hydroxyphenyl methylase / 3-demethylubiquinone-9 3-methyltransferase: ubiG.

[Methylcitrate cycle (module M00982, complete in this genome)]
1) Oxaloacetate + Propanoyl-CoA <=> 2-Methylcitrate. 2-Methylcitrate + CoA <=> Propanoyl-CoA + Oxaloacetate + H2O (R00931, EC 2.3.3.5). Catalysed by 2-methylcitrate synthase: BTRA_4865.
2) 2-Methylcitrate <=> 2-Methyl-trans-aconitate. 2-Methylcitrate <=> 2-Methyl-trans-aconitate + H2O (R11263, EC 4.2.1.117). Catalysed by 2-methylcitrate dehydratase (2-methyl-trans-aconitate forming): acnD (BTRA_4864).
3) 2-Methyl-trans-aconitate <=> (Z)-But-2-ene-1,2,3-tricarboxylate (R11264, EC 5.3.3.-). Catalysed by 2-methylaconitate isomerase: prpF (BTRA_4863).
- Alternative to steps 2-3: 2-Methylcitrate <=> (Z)-But-2-ene-1,2,3-tricarboxylate. 2-Methylcitrate <=> (Z)-But-2-ene-1,2,3-tricarboxylate + H2O (R04424, EC 4.2.1.79). Catalysed by 2-methylcitrate dehydratase: BTRA_4916, prpD (BTRA_5709).
4) (Z)-But-2-ene-1,2,3-tricarboxylate <=> (2S,3R)-3-Hydroxybutane-1,2,3-tricarboxylate. (2S,3R)-3-Hydroxybutane-1,2,3-tricarboxylate <=> (Z)-But-2-ene-1,2,3-tricarboxylate + H2O (R04425, EC 4.2.1.99). Catalysed by aconitate hydratase A / 2-methylisocitrate dehydratase: acnA.
5) (2S,3R)-3-Hydroxybutane-1,2,3-tricarboxylate <=> Succinate. (2S,3R)-3-Hydroxybutane-1,2,3-tricarboxylate <=> Pyruvate + Succinate (R00409, EC 4.1.3.30). Catalysed by isocitrate/methylisocitrate lyase: aceA (BTRA_1963); methylisocitrate lyase: prpB (BTRA_4866).
6) Succinate <=> Fumarate. Reaction R02164 (sdhA, BTRA_5416, BTRA_5717, sdhC, sdhD), as in step 8 of module M00009.
7) Fumarate <=> (S)-Malate. Reaction R01082 (BTRA_4689, fumC), as in step 9 of module M00009.
8) (S)-Malate <=> Oxaloacetate. Reaction R00342 (mdh), as in step 10 of module M00009.

[Deoxyribonucleotide biosynthesis, ADP/GDP/CDP/UDP => dATP/dGTP/dCTP/dUTP (module M00053, complete in this genome)]
1) ADP <=> dADP. dADP + Thioredoxin disulfide + H2O <=> Thioredoxin + ADP (R02017, EC 1.17.4.1). Catalysed by ribonucleoside-diphosphate reductase alpha chain: BTRA_1058, BTRA_4609, BTRA_4991; ribonucleoside-diphosphate reductase beta chain: BTRA_1059.
2) dADP <=> dATP. ATP + dADP <=> ADP + dATP (R01137, EC 2.7.4.6). Catalysed by nucleoside-diphosphate kinase: BTRA_2189.
3) New starting compound: GDP <=> dGDP. dGDP + Thioredoxin disulfide + H2O <=> GDP + Thioredoxin (R02019, EC 1.17.4.1). Catalysed by ribonucleoside-diphosphate reductase alpha chain: BTRA_1058, BTRA_4609, BTRA_4991; ribonucleoside-diphosphate reductase beta chain: BTRA_1059.
4) dGDP <=> dGTP. ATP + dGDP <=> ADP + dGTP (R01857, EC 2.7.4.6). Catalysed by nucleoside-diphosphate kinase: BTRA_2189.
5) New starting compound: CDP <=> dCDP. dCDP + Thioredoxin disulfide + H2O <=> Thioredoxin + CDP (R02024, EC 1.17.4.1). Catalysed by ribonucleoside-diphosphate reductase alpha chain: BTRA_1058, BTRA_4609, BTRA_4991; ribonucleoside-diphosphate reductase beta chain: BTRA_1059.
6) dCDP <=> dCTP. ATP + dCDP <=> ADP + dCTP (R02326, EC 2.7.4.6). Catalysed by nucleoside-diphosphate kinase: BTRA_2189.
7) New starting compound: UDP <=> dUDP. dUDP + Thioredoxin disulfide + H2O <=> Thioredoxin + UDP (R02018, EC 1.17.4.1). Catalysed by ribonucleoside-diphosphate reductase alpha chain: BTRA_1058, BTRA_4609, BTRA_4991; ribonucleoside-diphosphate reductase beta chain: BTRA_1059.
8) dUDP <=> dUTP. ATP + dUDP <=> ADP + dUTP (R02331, EC 2.7.4.6). Catalysed by nucleoside-diphosphate kinase: BTRA_2189.

[NAD biosynthesis, aspartate => quinolinate => NAD (module M00115, complete in this genome)]
1) L-Aspartate <=> Iminoaspartate. L-Aspartate + Oxygen <=> Iminoaspartate + Hydrogen peroxide (R00481, EC 1.4.3.16). Catalysed by L-aspartate oxidase: nadB (BTRA_3237). Alternatively: L-Aspartate + NAD+ <=> Iminoaspartate + NADH + H+ (R07410, EC 1.4.1.21). Catalysed by aspartate dehydrogenase: BTRA_4181. Alternatively: L-Aspartate + NADP+ <=> Iminoaspartate + NADPH + H+ (R07407, EC 1.4.1.21). Catalysed by aspartate dehydrogenase: BTRA_4181.
2) Iminoaspartate <=> Quinolinate. Quinolinate + 2 H2O + Orthophosphate <=> Iminoaspartate + Glycerone phosphate (R04292, EC 2.5.1.72). Catalysed by quinolinate synthase: nadA (BTRA_3239).
3) Quinolinate <=> Nicotinate D-ribonucleotide. Nicotinate D-ribonucleotide + Diphosphate + CO2 <=> Quinolinate + 5-Phospho-alpha-D-ribose 1-diphosphate (R03348, EC 2.4.2.19). Catalysed by nicotinate-nucleotide pyrophosphorylase (carboxylating): nadC (BTRA_3238).
4) Nicotinate D-ribonucleotide <=> Deamino-NAD+. ATP + Nicotinate D-ribonucleotide <=> Diphosphate + Deamino-NAD+ (R03005, EC 2.7.7.18). Catalysed by nicotinate-nucleotide adenylyltransferase: BTRA_2993.
5) Deamino-NAD+ <=> NAD+. ATP + Deamino-NAD+ + Ammonia <=> AMP + Diphosphate + NAD+ (R00189, EC 6.3.1.5). Catalysed by NAD+ synthase: nadE (BTRA_3671). Alternatively: ATP + Deamino-NAD+ + L-Glutamine + H2O <=> AMP + Diphosphate + NAD+ + L-Glutamate (R00257, EC 6.3.5.1). Catalysed by NAD+ synthase (glutamine-hydrolysing): nadE (BTRA_3135), nadE (BTRA_3702).

[Benzoate degradation, benzoate => catechol / methylbenzoate => methylcatechol (module M00551, complete in this genome)]
1) Benzoate <=> (1R,6S)-1,6-Dihydroxycyclohexa-2,4-diene-1-carboxylate. Benzoate + NADH + H+ + Oxygen <=> (1R,6S)-1,6-Dihydroxycyclohexa-2,4-diene-1-carboxylate + NAD+ (R05621, EC 1.14.12.10). Catalysed by benzoate/toluate 1,2-dioxygenase subunit alpha: benA (BTRA_5524); benzoate/toluate 1,2-dioxygenase subunit beta: benB (BTRA_5523); benzoate/toluate 1,2-dioxygenase reductase component: benC (BTRA_5522).
2) (1R,6S)-1,6-Dihydroxycyclohexa-2,4-diene-1-carboxylate <=> Catechol. (1R,6S)-1,6-Dihydroxycyclohexa-2,4-diene-1-carboxylate + NAD+ <=> Catechol + NADH + CO2 + H+ (R00813, EC 1.3.1.25). Catalysed by dihydroxycyclohexadiene carboxylate dehydrogenase: BTRA_5521.
3) New starting compound: Toluate <=> cis-1,2-Dihydroxy-4-methylcyclohexa-3,5-diene-1-carboxylate. Toluate + Oxygen + NADH + H+ <=> cis-1,2-Dihydroxy-4-methylcyclohexa-3,5-diene-1-carboxylate + NAD+ (R05290, EC 1.14.12.-). Catalysed by benzoate/toluate 1,2-dioxygenase subunit alpha: benA; benzoate/toluate 1,2-dioxygenase subunit beta: benB; benzoate/toluate 1,2-dioxygenase reductase component: benC.
4) cis-1,2-Dihydroxy-4-methylcyclohexa-3,5-diene-1-carboxylate <=> 4-Methylcatechol. cis-1,2-Dihydroxy-4-methylcyclohexa-3,5-diene-1-carboxylate + NAD+ <=> 4-Methylcatechol + CO2 + NADH + H+ (R05292, EC 1.3.1.67). Catalysed by dihydroxycyclohexadiene carboxylate dehydrogenase: BTRA_5521.
5) New starting compound: o-Toluate <=> 1,2-Dihydroxy-6-methylcyclohexa-3,5-dienecarboxylate. o-Toluate + Oxygen + NADH + H+ <=> 1,2-Dihydroxy-6-methylcyclohexa-3,5-dienecarboxylate + NAD+ (R05428, EC 1.14.12.-). Catalysed by benzoate/toluate 1,2-dioxygenase subunit alpha: benA; benzoate/toluate 1,2-dioxygenase subunit beta: benB; benzoate/toluate 1,2-dioxygenase reductase component: benC.
6) 1,2-Dihydroxy-6-methylcyclohexa-3,5-dienecarboxylate <=> 2,3-Dihydroxytoluene. 1,2-Dihydroxy-6-methylcyclohexa-3,5-dienecarboxylate + NAD+ <=> 2,3-Dihydroxytoluene + NADH + CO2 + H+ (R05314, EC 1.3.1.68). Catalysed by dihydroxycyclohexadiene carboxylate dehydrogenase: BTRA_5521.
7) New starting compound: m-Methylbenzoate <=> 1,6-Dihydroxy-5-methylcyclohexa-2,4-dienecarboxylate. m-Methylbenzoate + NADH + Oxygen + H+ <=> 1,6-Dihydroxy-5-methylcyclohexa-2,4-dienecarboxylate + NAD+ (R05665, EC 1.14.12.-). Catalysed by benzoate/toluate 1,2-dioxygenase subunit alpha: benA; benzoate/toluate 1,2-dioxygenase subunit beta: benB; benzoate/toluate 1,2-dioxygenase reductase component: benC.
8) 1,6-Dihydroxy-5-methylcyclohexa-2,4-dienecarboxylate <=> 2,3-Dihydroxytoluene. 1,6-Dihydroxy-5-methylcyclohexa-2,4-dienecarboxylate + NAD+ <=> 2,3-Dihydroxytoluene + CO2 + NADH + H+ (R05309, EC 1.3.1.-). Catalysed by dihydroxycyclohexadiene carboxylate dehydrogenase: BTRA_5521.

[Ubiquinone biosynthesis, O2-independent, prokaryotes, chorismate (+ polyprenyl-PP) => ubiquinol (module M00989, complete in this genome)]
1) Chorismate <=> 4-Hydroxybenzoate. Reaction R01302 (BTRA_3050), as in step 1 of module M00117.
2) 4-Hydroxybenzoate + all-trans-Polyprenyl diphosphate <=> 4-Hydroxy-3-polyprenylbenzoate. Reaction R05000 (ubiA), as in step 2 of module M00117.
3) 4-Hydroxy-3-polyprenylbenzoate <=> 2-Polyprenylphenol. Reaction R04985 (ubiD, BTRA_964), as in step 3 of module M00117.
4) 2-Polyprenylphenol <=> 2-Polyprenyl-6-hydroxyphenol. 2-Polyprenylphenol + Prephenate + Acceptor <=> 2-Polyprenyl-6-hydroxyphenol + Phenylpyruvate + CO2 + Reduced acceptor (R13439, EC 1.97.1.15). Catalysed by 2-(all-trans-polyprenyl)phenol 6-hydroxylase (prephenate) UbiU: BTRA_1721; 2-(all-trans-polyprenyl)phenol 6-hydroxylase (prephenate) UbiV: BTRA_1722.
5) 2-Polyprenyl-6-hydroxyphenol <=> 2-Polyprenyl-6-methoxyphenol. Reaction R08769 (ubiG), as in step 5 of module M00117.
6) 2-Polyprenyl-6-methoxyphenol <=> 2-Methoxy-6-all-trans-polyprenyl-1,4-benzoquinol. 2-Polyprenyl-6-methoxyphenol + Prephenate + Acceptor <=> 2-Methoxy-6-all-trans-polyprenyl-1,4-benzoquinol + Phenylpyruvate + CO2 + Reduced acceptor (R13440, EC 1.97.1.15). Catalysed by 2-(all-trans-polyprenyl)phenol 6-hydroxylase (prephenate) UbiU: BTRA_1721; 2-(all-trans-polyprenyl)phenol 6-hydroxylase (prephenate) UbiV: BTRA_1722.
7) 2-Methoxy-6-all-trans-polyprenyl-1,4-benzoquinol <=> 5-Methoxy-2-methyl-3-(all-trans-polyprenyl)benzene-1,4-diol. Reaction R09737 (BTRA_24), as in step 7 of module M00117.
8) 5-Methoxy-2-methyl-3-(all-trans-polyprenyl)benzene-1,4-diol <=> 3-Demethylubiquinol. 5-Methoxy-2-methyl-3-(all-trans-polyprenyl)benzene-1,4-diol + Prephenate + Acceptor <=> 3-Demethylubiquinol + Phenylpyruvate + CO2 + Reduced acceptor (R13441, EC 1.97.1.15). Catalysed by 2-(all-trans-polyprenyl)phenol 6-hydroxylase (prephenate) UbiU: BTRA_1721; 2-(all-trans-polyprenyl)phenol 6-hydroxylase (prephenate) UbiV: BTRA_1722.
9) 3-Demethylubiquinol <=> Ubiquinol. Reaction R12657 (ubiG), as in step 9 of module M00117.

[PreQ1 biosynthesis, GTP => 7-Aminomethyl-7-deazaguanine (module M00988, complete in this genome)]
1) GTP <=> Formamidopyrimidine nucleoside triphosphate. Reaction R00428 (folE, folE2), as in step 1 of module M00126.
2) Formamidopyrimidine nucleoside triphosphate <=> 2,5-Diaminopyrimidine nucleoside triphosphate. Reaction R05046 (folE, folE2), as in step 2 of module M00126.
3) 2,5-Diaminopyrimidine nucleoside triphosphate <=> 2,5-Diamino-6-(5'-triphosphoryl-3',4'-trihydroxy-2'-oxopentyl)-amino-4-oxopyrimidine. Reaction R05048 (folE, folE2), as in step 3 of module M00126.
4) 2,5-Diamino-6-(5'-triphosphoryl-3',4'-trihydroxy-2'-oxopentyl)-amino-4-oxopyrimidine <=> 7,8-Dihydroneopterin 3'-triphosphate. Reaction R04639 (folE, folE2), as in step 4 of module M00126.
5) 7,8-Dihydroneopterin 3'-triphosphate <=> 6-Carboxy-5,6,7,8-tetrahydropterin. 7,8-Dihydroneopterin 3'-triphosphate + H2O <=> 6-Carboxy-5,6,7,8-tetrahydropterin + Acetaldehyde + Triphosphate (R09959, EC 4.1.2.50). Catalysed by 6-pyruvoyltetrahydropterin/6-carboxytetrahydropterin synthase: queD (BTRA_436).
6) 6-Carboxy-5,6,7,8-tetrahydropterin <=> 7-Carboxy-7-carbaguanine. 6-Carboxy-5,6,7,8-tetrahydropterin <=> 7-Carboxy-7-carbaguanine + Ammonia (R10002, EC 4.3.99.3). Catalysed by 7-carboxy-7-deazaguanine synthase: BTRA_437.
